Pathway: Metabolic pathways - Metallosphaera hakonensis JCM 8857 = DSM 7519 (part 4 of 5)
KEGG pathway mhk01100
Organism: Metallosphaera hakonensis JCM 8857 = DSM 7519 (Prokaryotes > Archaea > Thermoproteota > Metallosphaera)
Projected from a reference pathway through KEGG orthologs, so not all of it need apply to this organism.

Further reactions:
  3-Oxohexanoyl-[acp] <=> (3R)-3-Hydroxyhexanoyl-[acyl-carrier protein]. (3R)-3-Hydroxyhexanoyl-[acyl-carrier protein] + NADP+ <=> 3-Oxohexanoyl-[acp] + NADPH + H+ (R04953, EC 1.1.1.100). Catalysed by 3-oxoacyl-[acyl-carrier protein] reductase: DFR87_01075, DFR87_08130, DFR87_09855.
  3-Oxooctanoyl-[acp] <=> (3R)-3-Hydroxyoctanoyl-[acyl-carrier protein]. (3R)-3-Hydroxyoctanoyl-[acyl-carrier protein] + NADP+ <=> 3-Oxooctanoyl-[acp] + NADPH + H+ (R04536, EC 1.1.1.100). Catalysed by 3-oxoacyl-[acyl-carrier protein] reductase: DFR87_01075, DFR87_08130, DFR87_09855.
  3-Oxodecanoyl-[acp] <=> (3R)-3-Hydroxydecanoyl-[acyl-carrier protein]. (3R)-3-Hydroxydecanoyl-[acyl-carrier protein] + NADP+ <=> 3-Oxodecanoyl-[acp] + NADPH (R04534, EC 1.1.1.100). Catalysed by 3-oxoacyl-[acyl-carrier protein] reductase: DFR87_01075, DFR87_08130, DFR87_09855.
  3-Oxododecanoyl-[acp] <=> (3R)-3-Hydroxydodecanoyl-[acyl-carrier protein]. (3R)-3-Hydroxydodecanoyl-[acyl-carrier protein] + NADP+ <=> 3-Oxododecanoyl-[acp] + NADPH + H+ (R04964, EC 1.1.1.100). Catalysed by 3-oxoacyl-[acyl-carrier protein] reductase: DFR87_01075, DFR87_08130, DFR87_09855.
  3-Oxotetradecanoyl-[acp] <=> (3R)-3-Hydroxytetradecanoyl-[acyl-carrier protein]. (3R)-3-Hydroxytetradecanoyl-[acyl-carrier protein] + NADP+ <=> 3-Oxotetradecanoyl-[acp] + NADPH + H+ (R04566, EC 1.1.1.100). Catalysed by 3-oxoacyl-[acyl-carrier protein] reductase: DFR87_01075, DFR87_08130, DFR87_09855.
  3-Oxohexadecanoyl-[acp] <=> (3R)-3-Hydroxypalmitoyl-[acyl-carrier protein]. (3R)-3-Hydroxypalmitoyl-[acyl-carrier protein] + NADP+ <=> 3-Oxohexadecanoyl-[acp] + NADPH + H+ (R04543, EC 1.1.1.100). Catalysed by 3-oxoacyl-[acyl-carrier protein] reductase: DFR87_01075, DFR87_08130, DFR87_09855.
  trans-Hexadec-2-enoyl-CoA <=> (S)-3-Hydroxyhexadecanoyl-CoA. (S)-3-Hydroxyhexadecanoyl-CoA <=> trans-Hexadec-2-enoyl-CoA + H2O (R04738, EC 4.2.1.17). Catalysed by enoyl-CoA hydratase: DFR87_04345.
  trans-Tetradec-2-enoyl-CoA <=> (S)-3-Hydroxytetradecanoyl-CoA. (S)-3-Hydroxytetradecanoyl-CoA <=> trans-Tetradec-2-enoyl-CoA + H2O (R04740, EC 4.2.1.17). Catalysed by enoyl-CoA hydratase: DFR87_04345.
  2-trans-Dodecenoyl-CoA <=> (S)-3-Hydroxydodecanoyl-CoA. (S)-3-Hydroxydodecanoyl-CoA <=> 2-trans-Dodecenoyl-CoA + H2O (R04170, EC 4.2.1.17). Catalysed by enoyl-CoA hydratase: DFR87_04345.
  trans-Dec-2-enoyl-CoA <=> (S)-Hydroxydecanoyl-CoA. (S)-Hydroxydecanoyl-CoA <=> trans-Dec-2-enoyl-CoA + H2O (R04744, EC 4.2.1.17). Catalysed by enoyl-CoA hydratase: DFR87_04345.
  trans-Oct-2-enoyl-CoA <=> (S)-3-Hydroxyoctanoyl-CoA. (S)-3-Hydroxyoctanoyl-CoA <=> trans-Oct-2-enoyl-CoA + H2O (R04746, EC 4.2.1.17). Catalysed by enoyl-CoA hydratase: DFR87_04345.
  trans-Hex-2-enoyl-CoA <=> (S)-Hydroxyhexanoyl-CoA. (S)-Hydroxyhexanoyl-CoA <=> trans-Hex-2-enoyl-CoA + H2O (R04749, EC 4.2.1.17). Catalysed by enoyl-CoA hydratase: DFR87_04345.
  3-Oxohexanoyl-CoA <=> Butanoyl-CoA + Acetyl-CoA. Acetyl-CoA + Butanoyl-CoA <=> CoA + 3-Oxohexanoyl-CoA (R01177, EC 2.3.1.9). Catalysed by acetyl-CoA C-acetyltransferase: DFR87_03020, DFR87_04160, DFR87_04375, DFR87_05445, DFR87_05450, DFR87_10455, DFR87_12260.
  Dolichyl phosphate <=> N-Acetyl-D-glucosaminyldiphosphodolichol. UDP-N-acetyl-alpha-D-glucosamine + Dolichyl phosphate <=> UMP + N-Acetyl-D-glucosaminyldiphosphodolichol (R05969, EC 2.7.8.15). Catalysed by UDP-N-acetylglucosamine--dolichyl-phosphate N-acetylglucosaminephosphotransferase: DFR87_07800.
  (2S)-Ethylmalonyl-CoA <=> (2R)-Ethylmalonyl-CoA (R09979, EC 5.1.99.1). Catalysed by methylmalonyl-CoA/ethylmalonyl-CoA epimerase: mce.
  2-Oxoglutarate <=> L-Glutamate. L-Glutamate + NADP+ + H2O <=> 2-Oxoglutarate + Ammonia + NADPH + H+ (R00248, EC 1.4.1.3). Catalysed by glutamate dehydrogenase (NAD(P)+): DFR87_08115.
  D-Erythrose 4-phosphate + Glycerone phosphate <=> Sedoheptulose 1,7-bisphosphate. Sedoheptulose 1,7-bisphosphate <=> Glycerone phosphate + D-Erythrose 4-phosphate (R01829, EC 4.1.2.13). Catalysed by fructose-bisphosphate aldolase, class I: DFR87_05680.
  6-(Hydroxymethyl)-7,8-dihydropterin <=> 6-Hydroxymethyl-7,8-dihydropterin diphosphate. ATP + 6-(Hydroxymethyl)-7,8-dihydropterin <=> AMP + 6-Hydroxymethyl-7,8-dihydropterin diphosphate (R03503, EC 2.7.6.3). Catalysed by 2-amino-4-hydroxy-6-hydroxymethyldihydropteridine diphosphokinase: DFR87_02850.
  5'-Methylthioadenosine <=> S-Methyl-5-thio-D-ribose 1-phosphate. 5'-Methylthioadenosine + Orthophosphate <=> Adenine + S-Methyl-5-thio-D-ribose 1-phosphate (R01402, EC 2.4.2.28). Catalysed by 5'-methylthioadenosine phosphorylase: DFR87_03190, DFR87_10845.
  S-Methyl-5-thio-D-ribose 1-phosphate <=> S-Methyl-5-thio-D-ribulose 1-phosphate (R04420, EC 5.3.1.23). Catalysed by methylthioribose-1-phosphate isomerase: mtnA (DFR87_06830).
  Phosphoenolpyruvate <=> Pyruvate. ATP + Pyruvate <=> ADP + Phosphoenolpyruvate (R00200, EC 2.7.1.40). Catalysed by pyruvate kinase: pyk (DFR87_11830).
  L-2-Aminoadipate <=> 2-Oxoadipate. L-2-Aminoadipate + 2-Oxoglutarate <=> 2-Oxoadipate + L-Glutamate (R01939, EC 2.6.1.39). Catalysed by 2-aminoadipate transaminase: DFR87_00525, DFR87_07885.
  L-Glutamate <=> L-Glutamyl-tRNA(Glu). tRNA(Glu) + L-Glutamate + ATP <=> L-Glutamyl-tRNA(Glu) + Diphosphate + AMP (R05578, EC 6.1.1.17). Catalysed by glutamyl-tRNA synthetase: DFR87_07825.
  2-Phosphoglycolate <=> Glycolate. 2-Phosphoglycolate + H2O <=> Glycolate + Orthophosphate (R01334, EC 3.1.3.18). Catalysed by phosphoglycolate phosphatase: DFR87_03405, DFR87_07830.
  Glycolate + Oxygen <=> Glyoxylate + Hydrogen peroxide (R00475, EC 1.1.3.15). Catalysed by glycolate dehydrogenase FAD-linked subunit: DFR87_03845, DFR87_03850, DFR87_04015; glycolate dehydrogenase iron-sulfur subunit: DFR87_03840.
  Glyoxylate + L-Glutamate <=> 2-Oxoglutarate + Glycine. Glycine + 2-Oxoglutarate <=> Glyoxylate + L-Glutamate (R00372, EC 2.6.1.-). Catalysed by 2-aminoadipate transaminase: DFR87_00525, DFR87_07885.
  Glyoxylate <=> Glycine. L-Alanine + Glyoxylate <=> Pyruvate + Glycine (R00369, EC 2.6.1.-). Catalysed by 2-aminoadipate transaminase: DFR87_00525, DFR87_07885.
  3-Ketoglutaryl-[acp] methyl ester <=> 3-Hydroxyglutaryl-[acp] methyl ester. 3-Ketoglutaryl-[acp] methyl ester + NADPH + H+ <=> 3-Hydroxyglutaryl-[acp] methyl ester + NADP+ (R10116, EC 1.1.1.100). Catalysed by 3-oxoacyl-[acyl-carrier protein] reductase: DFR87_01075, DFR87_08130, DFR87_09855.
  3-Ketopimeloyl-[acp] methyl ester <=> 3-Hydroxypimeloyl-[acp] methyl ester. 3-Ketopimeloyl-[acp] methyl ester + NADPH + H+ <=> 3-Hydroxypimeloyl-[acp] methyl ester + NADP+ (R10120, EC 1.1.1.100). Catalysed by 3-oxoacyl-[acyl-carrier protein] reductase: DFR87_01075, DFR87_08130, DFR87_09855.
  Demethylmenaquinol <=> Menaquinol. Demethylmenaquinol + S-Adenosyl-L-methionine <=> Menaquinol + S-Adenosyl-L-homocysteine (R09736, EC 2.1.1.163). Catalysed by demethylmenaquinone methyltransferase / 2-methoxy-6-polyprenyl-1,4-benzoquinol methylase: DFR87_12600.
  4-Hydroxybenzoate + all-trans-Polyprenyl diphosphate <=> 4-Hydroxy-3-polyprenylbenzoate. all-trans-Polyprenyl diphosphate + 4-Hydroxybenzoate <=> 4-Hydroxy-3-polyprenylbenzoate + Diphosphate (R05000, EC 2.5.1.39). Catalysed by 4-hydroxybenzoate polyprenyltransferase: ubiA (DFR87_08005).
  4-Hydroxy-3-polyprenylbenzoate <=> 2-Polyprenylphenol. 2-Polyprenylphenol + CO2 <=> 4-Hydroxy-3-polyprenylbenzoate (R04985, EC 4.1.1.98). Catalysed by 4-hydroxy-3-polyprenylbenzoate decarboxylase: DFR87_10185; flavin prenyltransferase: DFR87_07440.
  2-Methoxy-6-all-trans-polyprenyl-1,4-benzoquinol <=> 5-Methoxy-2-methyl-3-(all-trans-polyprenyl)benzene-1,4-diol. S-Adenosyl-L-methionine + 2-Methoxy-6-all-trans-polyprenyl-1,4-benzoquinol <=> S-Adenosyl-L-homocysteine + 5-Methoxy-2-methyl-3-(all-trans-polyprenyl)benzene-1,4-diol (R09737, EC 2.1.1.201). Catalysed by demethylmenaquinone methyltransferase / 2-methoxy-6-polyprenyl-1,4-benzoquinol methylase: DFR87_12600.
  L-Aspartate 4-semialdehyde <=> (2S,4S)-4-Hydroxy-2,3,4,5-tetrahydrodipicolinate. L-Aspartate 4-semialdehyde + Pyruvate <=> (2S,4S)-4-Hydroxy-2,3,4,5-tetrahydrodipicolinate + H2O (R10147, EC 4.3.3.7). Catalysed by 4-hydroxy-tetrahydrodipicolinate synthase: DFR87_08170.
  Xylitol <=> D-Xylulose. Xylitol + NAD+ <=> D-Xylulose + NADH + H+ (R01896, EC 1.1.1.14). Catalysed by L-iditol 2-dehydrogenase: DFR87_05840.
  N-Succinyl-LL-2,6-diaminoheptanedioate <=> LL-2,6-Diaminoheptanedioate. N-Succinyl-LL-2,6-diaminoheptanedioate + H2O <=> Succinate + LL-2,6-Diaminoheptanedioate (R02734, EC 3.5.1.18). Catalysed by succinyl-diaminopimelate desuccinylase: DFR87_02070.
  trans-Cinnamate <=> cis-3-(3-Carboxyethenyl)-3,5-cyclohexadiene-1,2-diol. trans-Cinnamate + Oxygen + NADH + H+ <=> cis-3-(3-Carboxyethenyl)-3,5-cyclohexadiene-1,2-diol + NAD+ (R06783, EC 1.14.12.19). Catalysed by 3-phenylpropionate/trans-cinnamate dioxygenase ferredoxin reductase component: DFR87_05115.
  Phenylacetic acid <=> Phenylacetyl-CoA. ATP + Phenylacetic acid + CoA <=> AMP + Diphosphate + Phenylacetyl-CoA (R02539, EC 6.2.1.30). Catalysed by phenylacetate-CoA ligase: DFR87_04385.
  2-(1,2-Epoxy-1,2-dihydrophenyl)acetyl-CoA <=> 2-Oxepin-2(3H)-ylideneacetyl-CoA (R09837, EC 5.3.3.18). Catalysed by 2-(1,2-epoxy-1,2-dihydrophenyl)acetyl-CoA isomerase: DFR87_04350.
  3-Oxo-5,6-dehydrosuberyl-CoA <=> 5-Carboxy-2-pentenoyl-CoA. 3-Oxo-5,6-dehydrosuberyl-CoA + CoA <=> 5-Carboxy-2-pentenoyl-CoA + Acetyl-CoA (R09839, EC 2.3.1.223). Catalysed by 2-(1,2-epoxy-1,2-dihydrophenyl)acetyl-CoA isomerase: DFR87_04350.
  5-Carboxy-2-pentenoyl-CoA <=> (3S)-3-Hydroxyadipyl-CoA. 5-Carboxy-2-pentenoyl-CoA + H2O <=> (3S)-3-Hydroxyadipyl-CoA (R06942, EC 4.2.1.17). Catalysed by enoyl-CoA hydratase: DFR87_04345.
  L-Formylkynurenine <=> L-Kynurenine. L-Formylkynurenine + H2O <=> Formate + L-Kynurenine (R01959, EC 3.5.1.9). Catalysed by arylformamidase: DFR87_12000.
  Nicotinate D-ribonucleotide <=> Deamino-NAD+. ATP + Nicotinate D-ribonucleotide <=> Diphosphate + Deamino-NAD+ (R03005, EC 2.7.7.1). Catalysed by nicotinamide-nucleotide adenylyltransferase: DFR87_06990.
  Deamino-NAD+ <=> NAD+. ATP + Deamino-NAD+ + Ammonia <=> AMP + Diphosphate + NAD+ (R00189, EC 6.3.1.5). Catalysed by NAD+ synthase: DFR87_03325.
  D-Mannose 1-phosphate <=> GDP-mannose. GTP + D-Mannose 1-phosphate <=> Diphosphate + GDP-mannose (R00885, EC 2.7.7.13). Catalysed by mannose-1-phosphate guanylyltransferase: DFR87_09080.
  Oxaloacetate <=> L-Aspartate. L-Aspartate + 2-Oxoglutarate <=> Oxaloacetate + L-Glutamate (R00355, EC 2.6.1.1). Catalysed by aspartate aminotransferase: DFR87_10255.
  Coenzyme M 7-mercaptoheptanoylthreonine-phosphate heterodisulfide <=> Coenzyme B + Coenzyme M. Coenzyme B + Coenzyme M + 2 Oxidized ferredoxin <=> Coenzyme M 7-mercaptoheptanoylthreonine-phosphate heterodisulfide + 2 Reduced ferredoxin + 2 H+ (R11931, EC 1.8.7.3). Catalysed by heterodisulfide reductase subunit A2: DFR87_11015; heterodisulfide reductase subunit B2: DFR87_11010, DFR87_11030; heterodisulfide reductase subunit C2: DFR87_11005, DFR87_11025.
  Coenzyme M 7-mercaptoheptanoylthreonine-phosphate heterodisulfide <=> Coenzyme B + Coenzyme M. Coenzyme B + Coenzyme M + 2 Coenzyme F420 + 2 Reduced ferredoxin + 2 H+ <=> Coenzyme M 7-mercaptoheptanoylthreonine-phosphate heterodisulfide + 2 Reduced coenzyme F420 + 2 Oxidized ferredoxin (R11928, EC 1.8.98.4). Catalysed by heterodisulfide reductase subunit A2: DFR87_11015; heterodisulfide reductase subunit B2: DFR87_11010, DFR87_11030; heterodisulfide reductase subunit C2: DFR87_11005, DFR87_11025.
  Coenzyme M 7-mercaptoheptanoylthreonine-phosphate heterodisulfide <=> Coenzyme B + Coenzyme M. Coenzyme B + Coenzyme M + 2 Reduced ferredoxin + 2 H+ <=> Coenzyme M 7-mercaptoheptanoylthreonine-phosphate heterodisulfide + 2 Oxidized ferredoxin + 2 Hydrogen (R11943, EC 1.8.98.5). Catalysed by heterodisulfide reductase subunit A2: DFR87_11015; heterodisulfide reductase subunit B2: DFR87_11010, DFR87_11030; heterodisulfide reductase subunit C2: DFR87_11005, DFR87_11025.
  Coenzyme M 7-mercaptoheptanoylthreonine-phosphate heterodisulfide <=> Coenzyme B + Coenzyme M. Coenzyme B + Coenzyme M + 2 Reduced ferredoxin + 2 CO2 + 2 H+ <=> Coenzyme M 7-mercaptoheptanoylthreonine-phosphate heterodisulfide + 2 Oxidized ferredoxin + 2 Formate (R11944, EC 1.8.98.6). Catalysed by heterodisulfide reductase subunit A2: DFR87_11015; heterodisulfide reductase subunit B2: DFR87_11010, DFR87_11030; heterodisulfide reductase subunit C2: DFR87_11005, DFR87_11025.
  Indoleglycerol phosphate <=> Indole. Indoleglycerol phosphate <=> Indole + D-Glyceraldehyde 3-phosphate (R02340, EC 4.2.1.20). Catalysed by tryptophan synthase alpha chain: DFR87_10225; tryptophan synthase beta chain: DFR87_10220.
  Acetate <=> Acetyl-CoA. ATP + Acetate + CoA <=> AMP + Diphosphate + Acetyl-CoA (R00235, EC 6.2.1.1). Catalysed by acetyl-CoA synthetase: DFR87_05465, DFR87_12270, acs (DFR87_12345).
  (S)-Malate <=> Glyoxylate. (S)-Malate + CoA <=> Acetyl-CoA + H2O + Glyoxylate (R00472, EC 2.3.3.9). Catalysed by malate synthase: DFR87_00060.
  Maleic acid <=> Fumarate (R01087, EC 5.2.1.1). Catalysed by maleate isomerase: DFR87_12485.
  L-Threonine <=> 2-Oxobutanoate. L-Threonine <=> 2-Oxobutanoate + Ammonia (R00996, EC 4.3.1.19). Catalysed by threonine dehydratase: DFR87_07025.
  7,8-Dihydroneopterin 3'-triphosphate <=> 6-Pyruvoyltetrahydropterin. 7,8-Dihydroneopterin 3'-triphosphate <=> 6-Pyruvoyltetrahydropterin + Triphosphate (R04286, EC 4.2.3.12). Catalysed by 6-pyruvoyltetrahydropterin/6-carboxytetrahydropterin synthase: DFR87_02875.
  Ammonia <=> L-Glutamine. ATP + L-Glutamate + Ammonia <=> ADP + Orthophosphate + L-Glutamine (R00253, EC 6.3.1.2). Catalysed by glutamine synthetase: DFR87_03805, glnA (DFR87_10645).
  (2R)-3-Sulfolactate <=> 3-Sulfopyruvate. (2R)-3-Sulfolactate + NAD+ <=> 3-Sulfopyruvate + NADH + H+ (R07136, EC 1.1.1.37). Catalysed by malate dehydrogenase: DFR87_03910.
  L-Serine <=> Pyruvate. L-Serine <=> Pyruvate + Ammonia (R00220, EC 4.3.1.19). Catalysed by threonine dehydratase: DFR87_07025.
  1D-myo-Inositol 3-phosphate <=> myo-Inositol. 1D-myo-Inositol 3-phosphate + H2O <=> myo-Inositol + Orthophosphate (R01187, EC 3.1.3.25). Catalysed by myo-inositol-1(or 4)-monophosphatase: DFR87_02895.
  (S)-1-Pyrroline-5-carboxylate <=> L-Proline. L-Proline + NADP+ <=> (S)-1-Pyrroline-5-carboxylate + NADPH + H+ (R01251, EC 1.5.1.2). Catalysed by pyrroline-5-carboxylate reductase: DFR87_00875.
  2-Oxo-2,3-dihydrofuran-5-acetate <=> 3-Oxoadipate. 2-Oxo-2,3-dihydrofuran-5-acetate + H2O <=> 3-Oxoadipate (R02991, EC 3.1.1.24). Catalysed by 3-oxoadipate enol-lactonase: DFR87_07875.
  (S)-1-Pyrroline-5-carboxylate <=> L-Proline. L-Proline + NAD+ <=> (S)-1-Pyrroline-5-carboxylate + NADH + H+ (R01248, EC 1.5.1.2). Catalysed by pyrroline-5-carboxylate reductase: DFR87_00875.
  alpha-Carotene <=> Zeinoxanthin. alpha-Carotene + 2 Reduced ferredoxin + H+ + Oxygen <=> Zeinoxanthin + 2 Oxidized ferredoxin + H2O (R07530, EC 1.14.15.24). Catalysed by beta-carotene 3-hydroxylase: DFR87_06355.
  Canthaxanthin <=> Phoenicoxanthin. Canthaxanthin + 2 Reduced ferredoxin + H+ + Oxygen <=> Phoenicoxanthin + 2 Oxidized ferredoxin + H2O (R07568, EC 1.14.15.24). Catalysed by beta-carotene 3-hydroxylase: DFR87_06355.
  Phoenicoxanthin <=> Astaxanthin. Phoenicoxanthin + 2 Reduced ferredoxin + H+ + Oxygen <=> Astaxanthin + 2 Oxidized ferredoxin + H2O (R07572, EC 1.14.15.24). Catalysed by beta-carotene 3-hydroxylase: DFR87_06355.
  3-Phospho-D-glycerate <=> 3-Phosphonooxypyruvate. 3-Phospho-D-glycerate + NAD+ <=> 3-Phosphonooxypyruvate + NADH + H+ (R01513, EC 1.1.1.95). Catalysed by D-3-phosphoglycerate dehydrogenase / 2-oxoglutarate reductase: DFR87_10300.
  4-Aminobutanoate <=> Succinate semialdehyde. 4-Aminobutanoate + 2-Oxoglutarate <=> Succinate semialdehyde + L-Glutamate (R01648, EC 2.6.1.19). Catalysed by 4-aminobutyrate aminotransferase: DFR87_05425.
  L-Arogenate <=> L-Phenylalanine. L-Arogenate <=> L-Phenylalanine + H2O + CO2 (R00691, EC 4.2.1.51). Catalysed by prephenate dehydratase: DFR87_07030.
  L-Glutamate 5-semialdehyde <=> L-Glutamate. L-Glutamate 5-semialdehyde + NADP+ + H2O <=> L-Glutamate + NADPH + H+ (R13148, EC 1.2.1.88). Catalysed by 1-pyrroline-5-carboxylate dehydrogenase: DFR87_04215.
  UDP-glucose <=> UDP-6-sulfoquinovose. UDP-glucose + Sulfite <=> UDP-6-sulfoquinovose + H2O (R05775, EC 3.13.1.1). Catalysed by UDP-sulfoquinovose synthase: DFR87_05700.
  Tetrathionate <=> Sulfur + Thiosulfate + Sulfate. Tetrathionate + H2O <=> Thiosulfate + Sulfur + Sulfate + H+ (R13400, EC 3.12.1.-). Catalysed by tetrathionate hydrolase: DFR87_02490.
  Hexadecanoic acid <=> Palmitoyl-CoA. ATP + Hexadecanoic acid + CoA <=> AMP + Palmitoyl-CoA + Diphosphate (R01280, EC 6.2.1.3). Catalysed by long-chain-fatty-acid---CoA ligase: DFR87_01140, DFR87_10630.
  Ubiquinone + NADH + H+ => Ubiquinol + NAD+. Ubiquinone + NADH + H+ + 4 H+ <=> Ubiquinol + NAD+ + 4 H+ (R11945, EC 7.1.1.2). Catalysed by NADH-quinone oxidoreductase subunit A: DFR87_09050; NADH-quinone oxidoreductase subunit H: nuoH (DFR87_09035); NADH-quinone oxidoreductase subunit I: nuoI (DFR87_09030); NADH-quinone oxidoreductase subunit J: DFR87_09025; NADH-quinone oxidoreductase subunit K: nuoK (DFR87_09020); NADH-quinone oxidoreductase subunit N: nuoN (DFR87_09010); NADH-quinone oxidoreductase subunit L/M: DFR87_09015.
  D-Ribose 5-phosphate <=> 5-Phospho-alpha-D-ribose 1-diphosphate. ATP + D-Ribose 5-phosphate <=> AMP + 5-Phospho-alpha-D-ribose 1-diphosphate (R01049, EC 2.7.6.1). Catalysed by ribose-phosphate pyrophosphokinase: prs (DFR87_09685).
  (Glc)3 (GlcNAc)2 (Man)9 (PP-Dol)1 + Protein asparagine <=> Dolichyl diphosphate + (Glc)3 (GlcNAc)2 (Man)9 (Asn)1. Protein asparagine + G00008 <=> Dolichyl diphosphate + G00009 (R05976, EC 2.4.99.18). Catalysed by dolichyl-diphosphooligosaccharide---protein glycosyltransferase: DFR87_09600.
  ADP + Orthophosphate <=> ATP + H2O. ATP + H2O <=> ADP + Orthophosphate (R00086, EC 3.6.1.15). Catalysed by nucleoside-triphosphatase: DFR87_03355.
  D-Ribose 5-phosphate + D-Glyceraldehyde 3-phosphate + L-Glutamine <=> Pyridoxal phosphate. D-Ribose 5-phosphate + D-Glyceraldehyde 3-phosphate + L-Glutamine <=> Pyridoxal phosphate + L-Glutamate + 3 H2O + Orthophosphate (R10089, EC 4.3.3.6). Catalysed by pyridoxal 5'-phosphate synthase pdxS subunit: pdxS (DFR87_08895); pyridoxal 5'-phosphate synthase pdxT subunit: pdxT (DFR87_08890).
  2-Oxoadipate <=> Glutaryl-CoA. 2-Oxoadipate + CoA + NAD+ <=> Glutaryl-CoA + CO2 + NADH + H+ (R01933, EC 1.2.1.-). Catalysed by dihydrolipoyl dehydrogenase: DFR87_01520, DFR87_08450, DFR87_08650, DFR87_10985.
  3-Oxostearoyl-[acp] <=> (3R)-3-Hydroxyoctadecanoyl-[acyl-carrier protein]. 3-Oxostearoyl-[acp] + NADPH + H+ <=> (3R)-3-Hydroxyoctadecanoyl-[acyl-carrier protein] + NADP+ (R07763, EC 1.1.1.100). Catalysed by 3-oxoacyl-[acyl-carrier protein] reductase: DFR87_01075, DFR87_08130, DFR87_09855.
  Octanoic acid <=> [Lipoyl-carrier protein E2]-N6-octanoyl-L-lysine. ATP + Octanoic acid + Lipoyl-carrier protein E2 <=> [Lipoyl-carrier protein E2]-N6-octanoyl-L-lysine + AMP + Diphosphate (R12429, EC 6.3.1.20). Catalysed by lipoate---protein ligase: DFR87_10940, DFR87_11180, DFR87_11320.
  Links beta-Carotene and Zeaxanthin. beta-Carotene + 4 Reduced ferredoxin + 2 H+ + 2 Oxygen <=> Zeaxanthin + 4 Oxidized ferredoxin + 2 H2O (R09747, EC 1.14.15.24). Catalysed by beta-carotene 3-hydroxylase: DFR87_06355.
  3-Oxopropanoate <=> beta-Alanine. beta-Alanine + 2-Oxoglutarate <=> 3-Oxopropanoate + L-Glutamate (R00908, EC 2.6.1.19). Catalysed by 4-aminobutyrate aminotransferase: DFR87_05425.
  2,5-Dichloro-4-oxohex-2-enedioate <=> 2,5-Dichloro-carboxymethylenebut-2-en-4-olide. 2,5-Dichloro-carboxymethylenebut-2-en-4-olide + H2O <=> 2,5-Dichloro-4-oxohex-2-enedioate (R06835, EC 3.1.1.45). Catalysed by carboxymethylenebutenolidase: DFR87_12235.
  L-Glutamate <=> L-Glutamine. L-Glutamine + H2O <=> L-Glutamate + Ammonia (R00256, EC 3.5.1.2, 6.3.5.5). Catalysed by carbamoyl-phosphate synthase large subunit: carB; carbamoyl-phosphate synthase small subunit: carA; phosphoribosylformylglycinamidine synthase subunit PurQ / glutaminase: purQ.
  2-Oxoglutaramate <=> 2-Oxoglutarate. 2-Oxoglutaramate + H2O <=> 2-Oxoglutarate + Ammonia (R00269, EC 3.5.1.3). Catalysed by omega-amidase: DFR87_04825.
  L-Glutamate <=> (S)-1-Pyrroline-5-carboxylate. (S)-1-Pyrroline-5-carboxylate + NAD+ + 2 H2O <=> L-Glutamate + NADH + H+ (R00707, EC 1.2.1.88). Catalysed by 1-pyrroline-5-carboxylate dehydrogenase: DFR87_04215.
  2-Oxoglutarate <=> L-Glutamate. L-Glutamate + NAD+ + H2O <=> 2-Oxoglutarate + Ammonia + NADH + H+ (R00243, EC 1.4.1.3). Catalysed by glutamate dehydrogenase (NAD(P)+): DFR87_08115.
  (4R)-4-Hydroxy-2-oxoglutarate <=> L-erythro-4-Hydroxyglutamate. L-erythro-4-Hydroxyglutamate + 2-Oxoglutarate <=> (4R)-4-Hydroxy-2-oxoglutarate + L-Glutamate (R05052, EC 2.6.1.1). Catalysed by aspartate aminotransferase: DFR87_10255.
  L-erythro-4-Hydroxyglutamate <=> L-1-Pyrroline-3-hydroxy-5-carboxylate. L-1-Pyrroline-3-hydroxy-5-carboxylate + NAD+ + 2 H2O <=> L-erythro-4-Hydroxyglutamate + NADH + H+ (R04444, EC 1.2.1.88). Catalysed by 1-pyrroline-5-carboxylate dehydrogenase: DFR87_04215.
  L-erythro-4-Hydroxyglutamate <=> L-1-Pyrroline-3-hydroxy-5-carboxylate. L-1-Pyrroline-3-hydroxy-5-carboxylate + NADP+ + 2 H2O <=> L-erythro-4-Hydroxyglutamate + NADPH + H+ (R04445, EC 1.2.1.88). Catalysed by 1-pyrroline-5-carboxylate dehydrogenase: DFR87_04215.
  L-erythro-4-Hydroxyglutamate <=> L-4-Hydroxyglutamate semialdehyde. L-erythro-4-Hydroxyglutamate + NADH + H+ <=> L-4-Hydroxyglutamate semialdehyde + NAD+ + H2O (R05051, EC 1.2.1.88). Catalysed by 1-pyrroline-5-carboxylate dehydrogenase: DFR87_04215.
  Glyoxylate <=> Glycolate. Glycolate + Acceptor <=> Glyoxylate + Reduced acceptor (R00476, EC 1.1.99.14). Catalysed by glycolate dehydrogenase FAD-linked subunit: DFR87_03845, DFR87_03850, DFR87_04015; glycolate dehydrogenase iron-sulfur subunit: DFR87_03840.
  Acetate <=> Acetyl-CoA. ATP + Acetate + CoA <=> ADP + Acetyl-CoA + Orthophosphate (R00229, EC 6.2.1.13). Catalysed by acetate---CoA ligase (ADP-forming): DFR87_11685.
  Acetate <=> Acetyl adenylate. ATP + Acetate <=> Diphosphate + Acetyl adenylate (R00316, EC 6.2.1.1). Catalysed by acetyl-CoA synthetase: DFR87_05465, DFR87_12270, acs.
  Acetyl adenylate <=> Acetyl-CoA. Acetyl adenylate + CoA <=> AMP + Acetyl-CoA (R00236, EC 6.2.1.1). Catalysed by acetyl-CoA synthetase: DFR87_05465, DFR87_12270, acs.
  Acetyl phosphate <=> Acetate. Acetyl phosphate + H2O <=> Acetate + Orthophosphate (R00317, EC 3.6.1.7). Catalysed by acylphosphatase: DFR87_10215.
  Pyruvate <=> Acetyl-CoA. Pyruvate + CoA + NAD+ <=> Acetyl-CoA + CO2 + NADH + H+ (R00209, EC 1.2.1.104). Catalysed by dihydrolipoyl dehydrogenase: DFR87_01520, DFR87_08450, DFR87_08650, DFR87_10985.
  L-Cysteate <=> 3-Sulfopyruvate. L-Cysteate + 2-Oxoglutarate <=> 3-Sulfopyruvate + L-Glutamate (R02433, EC 2.6.1.1). Catalysed by aspartate aminotransferase: DFR87_10255.
  Pyruvate <=> Mercaptopyruvate. Mercaptopyruvate + Thioredoxin <=> Hydrogen sulfide + Pyruvate + Thioredoxin disulfide (R03105, EC 2.8.1.2). Catalysed by thiosulfate/3-mercaptopyruvate sulfurtransferase: DFR87_04500.
  3-Sulfinylpyruvate <=> 3-Sulfino-L-alanine. 3-Sulfino-L-alanine + 2-Oxoglutarate <=> 3-Sulfinylpyruvate + L-Glutamate (R02619, EC 2.6.1.1). Catalysed by aspartate aminotransferase: DFR87_10255.
  Mercaptopyruvate <=> L-Cysteine. L-Cysteine + 2-Oxoglutarate <=> Mercaptopyruvate + Glutamate (R00896, EC 2.6.1.1). Catalysed by aspartate aminotransferase: DFR87_10255.
  Phosphoenolpyruvate <=> Pyruvate. Nucleoside triphosphate + Pyruvate <=> NDP + Phosphoenolpyruvate (R02320, EC 2.7.1.40). Catalysed by pyruvate kinase: pyk.
  Glyoxylate <=> Glycolate. Glycolate + NAD+ <=> Glyoxylate + NADH + H+ (R00717, EC 1.1.1.26). Catalysed by glyoxylate reductase: DFR87_05520.
  2-Oxoglutarate <=> Succinyl-CoA. 2-Oxoglutarate + CoA + NAD+ <=> Succinyl-CoA + CO2 + NADH + H+ (R08549, EC 1.2.1.105). Catalysed by dihydrolipoyl dehydrogenase: DFR87_01520, DFR87_08450, DFR87_08650, DFR87_10985.
  D-Glutamate <=> D-Glutamine. D-Glutamine + H2O <=> D-Glutamate + Ammonia (R01579, EC 3.5.1.2). Catalysed by phosphoribosylformylglycinamidine synthase subunit PurQ / glutaminase: purQ.
  5'-Methylthioadenosine <=> 5'-S-Methyl-5'-thioinosine. 5'-Methylthioadenosine + H2O <=> 5'-S-Methyl-5'-thioinosine + Ammonia (R09660, EC 3.5.4.31). Catalysed by 5-methylthioadenosine/S-adenosylhomocysteine deaminase: DFR87_08365.
  2-Methylprop-2-enoyl-CoA <=> (S)-3-Hydroxyisobutyryl-CoA. 2-Methylprop-2-enoyl-CoA + H2O <=> (S)-3-Hydroxyisobutyryl-CoA (R04224, EC 4.2.1.17). Catalysed by enoyl-CoA hydratase: DFR87_04345.
  (S)-3-Hydroxyisobutyrate <=> (S)-Methylmalonate semialdehyde. (S)-3-Hydroxyisobutyrate + NAD+ <=> (S)-Methylmalonate semialdehyde + NADH + H+ (R05066, EC 1.1.1.31). Catalysed by 3-hydroxyisobutyrate dehydrogenase: DFR87_09865.
  4-Hydroxyphenylacetate <=> 3,4-Dihydroxyphenylacetate. 4-Hydroxyphenylacetate + Oxygen + NADH + H+ <=> 3,4-Dihydroxyphenylacetate + NAD+ + H2O (R02698, EC 1.14.14.9). Catalysed by 4-hydroxyphenylacetate 3-monooxygenase: DFR87_00965, DFR87_09780.
  Itaconate <=> Itaconyl-CoA. ATP + Itaconate + CoA <=> ADP + Orthophosphate + Itaconyl-CoA (R02404, EC 6.2.1.5). Catalysed by succinyl-CoA synthetase alpha subunit: sucD; succinyl-CoA synthetase beta subunit: DFR87_10790.
  Guanosine 3'-diphosphate 5'-triphosphate <=> Guanosine 3',5'-bis(diphosphate). Guanosine 3'-diphosphate 5'-triphosphate + H2O <=> Guanosine 3',5'-bis(diphosphate) + Orthophosphate (R03409, EC 3.6.1.11, 3.6.1.40). Catalysed by exopolyphosphatase / guanosine-5'-triphosphate,3'-diphosphate pyrophosphatase: DFR87_00895.
  GDP <=> GTP. GTP + Pyruvate <=> GDP + Phosphoenolpyruvate (R00430, EC 2.7.1.40). Catalysed by pyruvate kinase: pyk.
  GTP <=> 3',5'-Cyclic GMP. GTP <=> 3',5'-Cyclic GMP + Diphosphate (R00434, EC 4.6.1.1). Catalysed by adenylate cyclase, class 2: cyaB (DFR87_07000).
  dGTP <=> dGMP. dGTP + H2O <=> dGMP + Diphosphate (R01855, EC 3.6.1.-). Catalysed by XTP/dITP diphosphohydrolase: DFR87_07405.
  GTP <=> 2-Amino-5-formylamino-6-(5-phospho-D-ribosylamino)pyrimidin-4(3H)-one. GTP + 3 H2O <=> 2-Amino-5-formylamino-6-(5-phospho-D-ribosylamino)pyrimidin-4(3H)-one + 2 Orthophosphate (R07306, EC 3.5.4.29). Catalysed by GTP cyclohydrolase IIa: DFR87_07225.
